Selenocompound metabolism in Anaplasma phagocytophilum str. HZ
Subsystem of 212042.8 (emmamglass/PATHGENN), a genome-scale metabolic model of Anaplasma phagocytophilum str. HZ. It holds 4 reactions and 10 genes.
The model file names no subsystems; reactions are grouped by the subsystem or pathway that their identifiers have in BiGG, VMH, KEGG or MetaCyc, so a group may be only a fragment of its pathway.
Gene identifiers with a prefix, such as daa:AKL17_2636, appear to be sequence matches in KEGG and can belong to other species.

1. 5-methyltetrahydropteroyltri-L-glutamate:L-selenohomocysteine Se-methyltransferase (rxn16206_c), EC 2.1.1.13, 2.1.1.14
   5-Methyltetrahydropteroyltri-L-glutamate + Selenohomocysteine <=> Tetrahydropteroyltri-L-glutamate + Selenomethionine  (cytosol)
   Genes: daa:AKL17_2636

2. Hydrogen selenide:NADP+ oxidoreductase (rxn32752_c), EC 1.8.1.-, 1.8.1.9
   Selenite + 3 NADPH + 4 H+ <=> Selenide + 3 H2O + 3 NADP  (cytosol)
   Genes: sali:L593_11230 or rha:RHA1_ro11234 or aph:APH_0734 or aph:APH_0658

3. methaneselenol:NADP+ oxidoreductase (rxn16213_c), EC 1.8.1.9
   Methylselenic acid + 2 NADPH + 3 H+ <=> Methaneselenol + 2 H2O + 2 NADP  (cytosol)
   Genes: sali:L593_11230 or rha:RHA1_ro11234 or aph:APH_0734 or aph:APH_0658

4. ATP:selenate adenylyltransferase (rxn23129_c), EC 2.7.7.4
   Selenate + ATP <=> PPi + Adenylylselenate  (cytosol)
   Genes: trb:HB776_07385 or star:G3545_22785 or ksc:CD178_02331 or taz:TREAZ_1731 or myn:MyAD_03765

Genes: daa:AKL17_2636, sali:L593_11230, rha:RHA1_ro11234, aph:APH_0734, aph:APH_0658, trb:HB776_07385, star:G3545_22785, ksc:CD178_02331, taz:TREAZ_1731, myn:MyAD_03765